A KEGG organism pathway
Organism: Brucella sp. BO3 (Prokaryotes > Bacteria > Alphaproteobacteria > Brucella)
Derived from the reference map by orthology, which does not show that the pathway is active here.
Only part of this genome's gene assignments is listed here.

Genes:
* petA (GRI33_07445): ubiquinol-cytochrome c reductase iron-sulfur subunit [K00411; EC 7.1.1.8]
* rocF (GRI33_15720): arginase [K01476; EC 3.5.3.1]

Name of this pathway: Efferocytosis - Brucella sp. BO3
KEGG pathway brub04148
Class: Cellular Processes > Transport and catabolism
